1496.17315.PATRIC.KEGGprot.bhi (csbl/cdifficile_diet_interactions): Aminobenzoate degradation
Organism: an organism or community that the file does not name
5 reactions and 9 genes.
The model file names no subsystems; reactions are grouped by the subsystem or pathway that their identifiers have in BiGG, VMH, KEGG or MetaCyc, so a group may be only a fragment of its pathway.
Identifiers like vei:Veis_0353 are KEGG genes, often of other species, which seem to stand in for this genome's matching genes.

- Benzamide + H2O → NH3 + Benzoate in the cytosol. Acylamide aminohydrolase (EC 3.5.1.4), encoded by vei:Veis_0353 or fbt:D770_25305 or lagg:B0E33_10030.
- Cyanobenzene + 2 H2O ⇌ NH3 + Benzoate in the cytosol. Nitrile aminohydrolase (EC 3.5.5.1), encoded by lrs:PX52LOC_04805 or cdf:CD630_28420.
- 4-Hydroxybenzoate + H+ → Phenol + CO2 in the cytosol. 4-Hydroxybenzoate Carboxy-Lyase (Phenol-Forming) (EC 4.1.1.61), encoded by din:Selin_2041.
- Vanillin + H2O + NAD ⇌ Vanillate + NADH + 2 H+ in the cytosol. vanillin:NAD oxidoreductase (EC 1.2.1.67), encoded by phr:C6569_00880.
- 3-Hydroxy-5-oxohexanoate + Acetyl-CoA ⇌ 3-Hydroxy-5-oxohexanoyl-CoA + Acetate in the cytosol. 3-hydroxy-5-oxohexanoyl-CoA:acetate CoA-transferase (EC 2.8.3.-, 2.8.3.8), encoded by cdf:CD630_26780 or cdc:CD196_2518.

Genes: vei:Veis_0353, fbt:D770_25305, lagg:B0E33_10030, lrs:PX52LOC_04805, cdf:CD630_28420, din:Selin_2041, phr:C6569_00880, cdf:CD630_26780, cdc:CD196_2518